Carbon fixation pathways in prokaryotes in Chlamydia trachomatis L3/404/LN
Subsystem of Path2Models BMID000000142639, a genome-scale metabolic model of Chlamydia trachomatis L3/404/LN. It holds 15 reactions and 22 genes.
The model assigns no subsystems; reactions are grouped by the KEGG pathway of their KEGG reaction, so a group may be only a fragment of its pathway. Arrows are two-way because the pipeline did not curate directions.

1. Succinate:CoA ligase (ADP-forming) (MNXR4958_i), EC 6.2.1.4, 6.2.1.5
   ADP + phosphate + succinyl-CoA(5-) ⇌ CoA + succinate(2-) + ATP  (intracellular)
   Genes: L3404_00873 or L3404_00874
   KEGG R00405

2. Succinate:(acceptor) oxidoreductase (MNXR55430_i), EC 1.3.5.1, 1.3.99.1
   H(+) + succinate(2-) + FAD ⇌ H(+) + FADH2 + fumarate(2-)  (intracellular)
   Genes: L3404_00619 or L3404_00620 or L3404_00621
   KEGG R00408

3. (S)-malate hydro-lyase (fumarate-forming) (MNXR2338_i), EC 4.2.1.2
   H2O + fumarate(2-) ⇌ (S)-malate  (intracellular)
   Genes: L3404_00911
   KEGG R01082

4. (S)-malate:NAD+ oxidoreductase (MNXR3464_i), EC 1.1.1.299, 1.1.1.37, 1.1.1.38
   H(+) + NADH(2-) + oxaloacetate ⇌ NAD(+) + (S)-malate  (intracellular)
   Genes: L3404_00390
   KEGG R00342

5. succinyl-CoA:malate CoA-transferase (MNXR14596_i), EC 2.8.3.-
   succinyl-CoA(5-) + (S)-malate ⇌ (S)-malyl-CoA + succinate(2-)  (intracellular)
   Genes: L3404_00873 or L3404_00874
   KEGG R00406

6. 5-methyltetrahydrofolate:NAD+ oxidoreductase (MNXR3644_i), EC 1.5.1.20
   H(+) + NADH(2-) + (6R)-5,10-methylenetetrahydrofolate ⇌ 5-methyltetrahydrofolate(2-) + NAD(+)  (intracellular)
   KEGG R07168

7. Acetyl-CoA:carbon-dioxide ligase (ADP-forming) (MNXR358_i), EC 6.4.1.2
   H(+) + malonyl-CoA(5-) + ADP + phosphate ⇌ acetyl-CoA(4-) + ATP + bicarbonate  (intracellular)
   Genes: L3404_00125 or L3404_00126 or L3404_00270 or L3404_00298
   KEGG R00742

8. pyruvate:ferredoxin 2-oxidoreductase (CoA-acetylating) (MNXR56605_i), EC 1.2.7.-, 1.2.7.1
   H(+) + CO(2) + reduced ferredoxin + acetyl-CoA(4-) ⇌ CoA + oxidized ferredoxin + pyruvate  (intracellular)
   Genes: L3404_00250 or L3404_00251 or L3404_00252 or L3404_00585
   KEGG R01196

9. 2-oxoglutarate:ferredoxin oxidoreductase (decarboxylating) (MNXR3972_i), EC 1.2.7.3
   2 H(+) + CO(2) + 2 reduced ferredoxin + succinyl-CoA(5-) ⇌ CoA + 2 oxidized ferredoxin + 2-oxoglutarate  (intracellular)
   Genes: L3404_00056 or L3404_00057 or L3404_00415 or L3404_00585
   KEGG R01197

10. ATP:pyruvate,water phosphotransferase (MNXR4414_i), EC 2.7.9.2
   H2O + pyruvate + ATP ⇌ 2 H(+) + AMP + phosphoenolpyruvate + phosphate  (intracellular)
   Genes: L3404_00343
   KEGG R00199

11. phosphate:oxaloacetate carboxy-lyase (adding phosphate;phosphoenolpyruvate-forming) (MNXR4381_i), EC 4.1.1.31
   H(+) + oxaloacetate + phosphate ⇌ CO(2) + H2O + phosphoenolpyruvate  (intracellular)
   Genes: L3404_00750
   KEGG R00345

12. 5,10-methylenetetrahydrofolate:NADP+ oxidoreductase (MNXR3642_i), EC 1.5.1.5
   (6R)-5,10-methylenetetrahydrofolate + NADP(+) ⇌ (6R)-5,10-methenyltetrahydrofolate + NADPH  (intracellular)
   Genes: L3404_00081 or MetaCyc_GJU4_82_MONOMER
   KEGG R01220

13. 5,10-Methenyltetrahydrofolate 5-hydrolase (decyclizing) (MNXR3641_i), EC 3.5.4.9, 6.3.4.3
   H2O + (6R)-5,10-methenyltetrahydrofolate ⇌ H(+) + 10-formyltetrahydrofolate(2-)  (intracellular)
   Genes: L3404_00081 or MetaCyc_GJU4_82_MONOMER
   KEGG R01655

14. Formate:tetrahydrofolate ligase (ADP-forming) (MNXR2319_i), EC 3.5.4.9, 6.3.4.3
   ATP + formate + (6S)-5,6,7,8-tetrahydrofolate ⇌ 10-formyltetrahydrofolate(2-) + ADP + phosphate  (intracellular)
   KEGG R00943

15. citrate hydro-lyase (cis-aconitate-forming) (MNXR443_i), EC 4.2.1.3, 4.2.1.4
   H2O + cis-aconitate(3-) ⇌ citrate  (intracellular)
   KEGG R01325